workspaceWorkingMsiModel25Aug (franciscozorrilla/Chalmers-iGEM2018): Carbohydrate Metabolism
Organism: an organism or community that the file does not name
5 reactions.

reaction | equation | compartment | EC | gene rule | PMID
r60: N-acetylglucosamine-6-phosphate deacetylase (reversible) | Acetate + D-Glucosamine 6-phosphate <-> N-Acetyl-D-glucosamine 6-phosphate + H2O | system | 3.5.1.25 | - | -
r61: glucosamine-6-phosphate deaminase | D-Glucosamine 6-phosphate + H2O -> D-Fructose 6-phosphate + Ammonium | system | - | - | -
r62: trehalose-6-phosphate hydrolase | H2O + alpha,alpha'-Trehalose 6-phosphate -> D-Glucose 6-phosphate + D-Glucose | system | - | - | -
r63: UDP-N-acetylglucosamine 1-carboxyvinyltransferase | Phosphoenolpyruvate + UDP-N-acetyl-D-glucosamine -> Phosphate + UDP-N-acetyl-3-O-(1-carboxyvinyl)-D-glucosamine | system | 2.5.7.1 | - | -
r64: undecaprenol kinase (reversible) | ADP + Undecaprenyl phosphate -> ATP + Undecaprenol | system | - | - | -